One subsystem of AGORA2 Adlercreutzia equolifaciens DSM 19450, a genome-scale metabolic model of Adlercreutzia equolifaciens DSM 19450, version 2.01: 3 reactions and 2 genes.

- 4-Aminobutanal + Water + Nicotinamide adenine dinucleotide => 4-Aminobutanoate + 2 proton + Nicotinamide adenine dinucleotide - reduced in the cytosol. Aminobutyraldehyde Dehydrogenase (EC 1.2.1.-, 1.2.1.19, 1.2.1.3), encoded by g.210980.CDS.544.
- 4-Aminobutanal + Water + Nicotinamide adenine dinucleotide phosphate <=> 4-Aminobutanoate + 2 proton + Nicotinamide adenine dinucleotide phosphate - reduced in the cytosol. 4-Aminobutyraldehyde:nad[c]+ oxidoreductase (EC 1.2.1.3), encoded by g.210980.CDS.544.
- L-aspartate + proton => beta-alanine + Carbon dioxide in the cytosol. Aspartate 1-Decarboxylase (EC 4.1.1.11, 4.1.1.15), encoded by g.210980.CDS.209.

Subsystem: Beta-alanine metabolism